One subsystem of CH (cumbof/muODE), a genome-scale metabolic model of an organism or community that the file does not name: 21 reactions and 3 genes.

1. citrate hydroxymutase, EC 4.2.1.3
   Citrate ⇌ Isocitrate  (cytosol)
   Genes: CP036523_1_1921

2. Isocitrate:NADP+ oxidoreductase (decarboxylating), EC 1.1.1.42
   NADP + Isocitrate → CO2 + NADPH + 2-Oxoglutarate  (cytosol)
   Genes: CP036523_1_1920

3. Isocitrate:NADP+ oxidoreductase (decarboxylating), EC 1.1.1.42
   NADP + Isocitrate ⇌ H+ + NADPH + Oxalosuccinate  (cytosol)
   Genes: CP036523_1_1920

4. oxalosuccinate carboxy-lyase (2-oxoglutarate-forming), EC 1.1.1.42
   H+ + Oxalosuccinate → CO2 + 2-Oxoglutarate  (cytosol)
   Genes: CP036523_1_1920

5. Isocitrate:NADP+ oxidoreductase, EC 1.1.1.42
   NADP + D-threo-Isocitric acid ⇌ H+ + NADPH + Oxalosuccinate  (cytosol)
   Genes: CP036523_1_1920

6. Isocitrate:NADP+ oxidoreductase, EC 1.1.1.42
   NADP + D-erythro-Isocitric acid ⇌ H+ + NADPH + Oxalosuccinate  (cytosol)
   Genes: CP036523_1_1920

7. isocitrate hydro-lyase (cis-aconitate-forming), EC 4.2.1.3
   Isocitrate ⇌ H2O + cis-Aconitate  (cytosol)
   Genes: CP036523_1_1921

8. citrate hydro-lyase (cis-aconitate-forming), EC 4.2.1.3
   Citrate ⇌ H2O + cis-Aconitate  (cytosol)
   Genes: CP036523_1_1921

9. isocitrate hydro-lyase (cis-aconitate-forming), EC 4.2.1.3
   D-threo-Isocitric acid ⇌ H2O + cis-Aconitate  (cytosol)
   Genes: CP036523_1_1921

10. isocitrate hydro-lyase (cis-aconitate-forming), EC 4.2.1.3
   D-erythro-Isocitric acid ⇌ H2O + cis-Aconitate  (cytosol)
   Genes: CP036523_1_1921

11. citrate hydroxymutase, EC 4.2.1.3
   Citrate ⇌ D-threo-Isocitric acid  (cytosol)
   Genes: CP036523_1_1921

12. Isocitrate:NADP+ oxidoreductase (decarboxylating), EC 1.1.1.42
   NADP + D-threo-Isocitric acid → CO2 + NADPH + 2-Oxoglutarate  (cytosol)
   Genes: CP036523_1_1920

13. citrate hydroxymutase, EC 4.2.1.3
   Citrate ⇌ D-erythro-Isocitric acid  (cytosol)
   Genes: CP036523_1_1921

14. Isocitrate:NADP+ oxidoreductase (decarboxylating), EC 1.1.1.42
   NADP + D-erythro-Isocitric acid → CO2 + NADPH + 2-Oxoglutarate  (cytosol)
   Genes: CP036523_1_1920

15. fumarate reductase, EC 1.3.5.1
   Fumarate + Menaquinol 8 → Succinate + Menaquinone 8  (cytosol)
   Genes: CP036523_1_1683

16. fumarate reductase complex (i.e. FRD, involved in anaerobic respiration, repressed in aerobic respiration), EC 1.3.5.1
   Succinate + Ubiquinone-8 → Fumarate + Ubiquinol-8  (cytosol)
   Genes: CP036523_1_1683

17. fumarate reductase, EC 1.3.5.1
   Fumarate + 2-Demethylmenaquinol 8 → Succinate + 2-Demethylmenaquinone 8  (cytosol)
   Genes: CP036523_1_1683

18. Succinic dehydrogenase, EC 1.3.5.1
   Succinate + Ubiquinone-6 → Fumarate + Ubiquinol-6  (cytosol)
   Genes: CP036523_1_1683

19. fumarate reductase, EC 1.3.5.1
   Fumarate + Menaquinol6 → Succinate + Menaquinone6  (cytosol)
   Genes: CP036523_1_1683

20. succinate dehydrogenase (menaquinol 7:0 proton), EC 1.3.5.1
   Fumarate [cytosol] + mql7 [extracellular space] ⇌ Succinate [cytosol] + Menaquinone 7 [extracellular space]
   Genes: CP036523_1_1683

21. succinate dehydrogenase (methylmenaquinol 7: 0proton), EC 1.3.5.1
   Fumarate [cytosol] + methymenaquinol 7 [extracellular space] → Succinate [cytosol] + methylmenaquinone 7 [extracellular space]
   Genes: CP036523_1_1683

Genes: CP036523_1_1920, CP036523_1_1921, CP036523_1_1683

Subsystem: TCA cycle VI (Helicobacter)